One subsystem of iCTH669 (maranasgroup/iCTH669), a genome-scale metabolic model of an organism or community that the file does not name: 4 reactions and 5 genes.
The model file names no subsystems; reactions are grouped by the subsystem or pathway that their identifiers have in BiGG, VMH, KEGG or MetaCyc, so a group may be only a fragment of its pathway.

- 2 phospho 4 cytidine5 diphospho 2 C methyl D erythritol c → 2 C methyl D erythritol2 4 cyclodiphosphate c + CMP_c in the cytosol. 2-C-methyl-D-erythritol 2,4-cyclodiphosphate synthase (EC 4.6.1.12), encoded by GenBank_2C__methyl__D__erythritol_2,4__cyclodiphosphate_synthase_Clo1313_0497 or GenBank_Pectate_lyase/Amb_allergen_Clo1313_0501.
- 1 deoxy D xylulose5 phosphate c + H plus c + NADPH_c → 2 C methyl D erythritol4 phosphate c + NADP_c in the cytosol. 1-deoxy-D-xylulose-5-phosphate reductoisomerase (EC 1.1.1.267), encoded by GenBank_1__deoxy__D__xylulose_5__phosphate_reductoisomerase_Clo1313_1216.
- 2 C methyl D erythritol4 phosphate c + CTP_c + H plus c → 4 cytidine5 diphospho 2 C methyl D erythritol c + PPi_c in the cytosol. 2-C-methyl-D-erythritol 4-phosphate cytidylyltransferase (EC 2.7.7.60), encoded by GenBank_2__C__methyl__D__erythritol_4__phosphate_cytidylyltransferase_Clo1313_0492.
- 1 Hydroxy 2 methyl 2 butenyl 4 diphosphate c + NADPH_c + H plus c → DMAPP_c + H2O_c + NADP_c in the cytosol. Dimethylallyl-diphosphate synthase (EC 1.17.1.2), encoded by GenBank_hydroxymethylbutenyl_pyrophosphate_reductase_Clo1313_1510.

Genes: GenBank_2__C__methyl__D__erythritol_4__phosphate_cytidylyltransferase_Clo1313_0492, GenBank_2C__methyl__D__erythritol_2,4__cyclodiphosphate_synthase_Clo1313_0497, GenBank_Pectate_lyase/Amb_allergen_Clo1313_0501, GenBank_1__deoxy__D__xylulose_5__phosphate_reductoisomerase_Clo1313_1216, GenBank_hydroxymethylbutenyl_pyrophosphate_reductase_Clo1313_1510

Subsystem: Biosynthesis of steroids